filtered-Reactions.tbl (DriesClose/Validation-PaRMMoSaHN): UDP-N-acetylmuramoyl-pentapeptide biosynthesis III (meso-diaminopimelate containing)
Organism: an organism or community that the file does not name
6 reactions and 6 genes.

- Phosphoenolpyruvate + UDP-N-acetylglucosamine -> Phosphate + UDP-N-acetylglucosamine enolpyruvate in the cytosol. Phosphoenolpyruvate:UDP-N-acetyl-D-glucosamine 1-carboxyvinyl-transferase (EC 2.5.1.7), encoded by NOEMGP_05075 or NOEMGP_15405.
- H+ + NADH + UDP-N-acetylglucosamine enolpyruvate -> NAD + UDP-MurNAc in the cytosol. UDP-N-acetylmuramate:NADP+ oxidoreductase (EC 1.3.1.98, 1.1.1.158), encoded by NOEMGP_18610.
- ATP + L-Alanine + UDP-MurNAc -> H+ + ADP + Phosphate + UDP-N-acetylmuramoyl-L-alanine in the cytosol. UDP-N-acetylmuramate:L-alanine ligase (ADP-forming) (EC 6.3.2.8), encoded by NOEMGP_12950.
- H+ + NADPH + UDP-N-acetylglucosamine enolpyruvate -> NADP + UDP-MurNAc in the cytosol. UDP-N-acetylmuramate:NADP+ oxidoreductase (EC 1.3.1.98, 1.1.1.158), encoded by NOEMGP_18610.
- ATP + 2 D-Alanine -> H+ + ADP + Phosphate + Ala-Ala in the cytosol. D-AlanineD-Alanine ligase (ADP-forming) (EC 6.3.2.4), encoded by NOEMGP_17055.
- ATP + meso-2,6-Diaminopimelate + UDP-N-acetylmuramoyl-L-alanyl-D-glutamate -> H+ + ADP + Phosphate + UDP-N-acetylmuramoyl-L-alanyl-D-gamma-glutamyl-meso-2-6-diaminopimelate in the cytosol. UDP-N-acetylmuramoyl-L-alanyl-D-glutamate:(L)-meso-2,6-diaminoheptanedioate gamma-ligase (ADP-forming) (EC 6.3.2.13), encoded by NOEMGP_01920.

Genes: NOEMGP_05075, NOEMGP_15405, NOEMGP_17055, NOEMGP_01920, NOEMGP_18610, NOEMGP_12950